One subsystem of 851.301 (emmamglass/Bacterial_Pathogens_GENRE_Database), a genome-scale metabolic model of Fusobacterium nucleatum: 7 reactions and 13 genes.
The model file names no subsystems; reactions are grouped by the subsystem or pathway that their identifiers have in BiGG, VMH, KEGG or MetaCyc, so a group may be only a fragment of its pathway.
The model names genes by KEGG entries, such as bapi:BBC0122_000750. These are probably homologs, not this organism's own genes.

1. N-Benzoylglycine amidohydrolase, EC 3.5.1.32
   Hippurate + H2O <=> Benzoate + Glycine  (cytosol)
   Genes: bapi:BBC0122_000750 or elr:ECO55CA74_22900 or avi:Avi_4372

2. 2-phenylacetamide amidohydrolase, EC 3.5.1.4
   2-Phenylacetamide + H2O + H+ <=> NH3 + PACT  (cytosol)
   Genes: lagg:B0E33_10030 or vei:Veis_0353

3. Phenylacetate-Coa Ligase, EC 6.2.1.30
   PACT + ATP + CoA => Phenylacetyl-CoA + PPi + AMP + 2 H+  (cytosol)
   Genes: dov:DSCO28_35770 or hau:Haur_0374 or dba:Dbac_1405

4. Phenylalanine Transaminase, EC 2.6.1.1, 2.6.1.5, 2.6.1.57
   L-Glutamate + Phenylpyruvate <=> 2-Oxoglutarate + L-Phenylalanine  (cytosol)
   Genes: fnc:HMPREF0946_00904 or fhw:RN87_08730

5. Caffeoyl-CoA O-methyltransferase, EC 2.1.1.104
   Caffeoyl-CoA + S-Adenosyl-L-methionine <=> Feruloyl-CoA + S-Adenosyl-homocysteine + H+  (cytosol)
   Genes: fnu:FN0314

6. Acetaldehyde Dehydrogenase (Acetylating), EC 1.2.1.10
   NAD + CoA + Acetaldehyde <=> NADH + Acetyl-CoA + H+  (cytosol)
   Genes: cno:NT01CX_0488

7. 3-Hydroxyadipyl-Coa Dehydrogenase, EC 1.1.1.157, 1.1.1.35
   (3S)-3-Hydroxyadipyl-CoA + NAD <=> 3-Oxoadipyl-CoA + NADH + H+  (cytosol)
   Genes: fpei:C4N17_05130

Genes: bapi:BBC0122_000750, elr:ECO55CA74_22900, avi:Avi_4372, dov:DSCO28_35770, hau:Haur_0374, dba:Dbac_1405, lagg:B0E33_10030, vei:Veis_0353, fnc:HMPREF0946_00904, fhw:RN87_08730, fnu:FN0314, cno:NT01CX_0488, fpei:C4N17_05130

Subsystem: Phenylalanine metabolism